Citrate cycle (TCA cycle) in Haloterrigena turkmenica (strain ATCC 51198 / DSM 5511 / NCIMB 13204 / VKM B-1734)
Subsystem of Path2Models BMID000000140444, a genome-scale metabolic model of Haloterrigena turkmenica (strain ATCC 51198 / DSM 5511 / NCIMB 13204 / VKM B-1734). It holds 26 reactions and 56 genes.
The model assigns no subsystems; reactions are grouped by the KEGG pathway of their KEGG reaction, so a group may be only a fragment of its pathway. Arrows are two-way because the pipeline did not curate directions.

1. oxalosuccinate carboxy-lyase (2-oxoglutarate-forming), EC 1.1.1.41, 1.1.1.42, 4.1.1.-
   H(+) + oxalatosuccinate(3-) <=> CO(2) + 2-oxoglutarate  (intracellular)
   Genes: icd [Htur_0547] or MetaCyc_GH7B_566_MONOMER

2. 2-oxoglutarate:ferredoxin oxidoreductase (decarboxylating), EC 1.2.7.3
   2 H(+) + CO(2) + 2 reduced ferredoxin + succinyl-CoA(5-) <=> CoA + 2 oxidized ferredoxin + 2-oxoglutarate  (intracellular)
   Genes: HTUR_RS07070 [Htur_1442] or HTUR_RS07075 [Htur_1443] or HTUR_RS09775 [Htur_1985] or HTUR_RS09780 [Htur_1986] or HTUR_RS01250 [Htur_0256] or HTUR_RS13505 [Htur_2738] or HTUR_RS15825 [Htur_3212] or lpdA [Htur_3594]

3. Isocitrate:NAD+ oxidoreductase (decarboxylating), EC 1.1.1.286, 1.1.1.41
   NAD(+) + isocitrate(3-) <=> NADH(2-) + CO(2) + 2-oxoglutarate  (intracellular)
   Genes: icd [Htur_0547]

4. R00621, EC 1.2.4.2
   2 H(+) + 2-oxoglutarate + Thiamine diphosphate <=> CO(2) + 3-Carboxy-1-hydroxypropyl-ThPP  (intracellular)
   Genes: HTUR_RS01250 [Htur_0256] or HTUR_RS07070 [Htur_1442] or HTUR_RS07075 [Htur_1443] or HTUR_RS09775 [Htur_1985] or HTUR_RS09780 [Htur_1986] or HTUR_RS13505 [Htur_2738] or HTUR_RS15825 [Htur_3212] or lpdA [Htur_3594]

5. R03316, EC 1.2.4.2
   [Dihydrolipoyllysine-residue succinyltransferase] S-succinyldihydrolipoyllysine + Thiamine diphosphate <=> 3-Carboxy-1-hydroxypropyl-ThPP + Enzyme N6-(lipoyl)lysine  (intracellular)
   Genes: HTUR_RS01250 [Htur_0256] or HTUR_RS07070 [Htur_1442] or HTUR_RS07075 [Htur_1443] or HTUR_RS09775 [Htur_1985] or HTUR_RS09780 [Htur_1986] or HTUR_RS13505 [Htur_2738] or HTUR_RS15825 [Htur_3212] or lpdA [Htur_3594]

6. R03270, EC 1.2.4.1
   H(+) + [Dihydrolipoyllysine-residue acetyltransferase] S-acetyldihydrolipoyllysine + Thiamine diphosphate <=> 2-Hydroxyethyl-ThPP + Enzyme N6-(lipoyl)lysine  (intracellular)
   Genes: HTUR_RS07045 [Htur_1437] or HTUR_RS07050 [Htur_1438] or HTUR_RS07870 [Htur_1604] or HTUR_RS07875 [Htur_1605] or pdhA [Htur_3008] or HTUR_RS17715 [Htur_3596] or pdhA [Htur_3597] or HTUR_RS01250 [Htur_0256] or HTUR_RS07060 [Htur_1440] or HTUR_RS07885 [Htur_1607] or HTUR_RS13505 [Htur_2738] or HTUR_RS15825 [Htur_3212] or lpdA [Htur_3594] or HTUR_RS17710 [Htur_3595]

7. pyruvate:thiamin diphosphate acetaldehydetransferase (decarboxylating), EC 1.2.4.1, 2.2.1.6, 4.1.1.1
   H(+) + H(+) + pyruvate + Thiamine diphosphate <=> CO(2) + 2-Hydroxyethyl-ThPP  (intracellular)
   Genes: HTUR_RS07045 [Htur_1437] or HTUR_RS07050 [Htur_1438] or HTUR_RS07870 [Htur_1604] or HTUR_RS07875 [Htur_1605] or pdhA [Htur_3008] or HTUR_RS17715 [Htur_3596] or pdhA [Htur_3597] or HTUR_RS03655 [Htur_0734] or ilvN [Htur_2768] or ilvB [Htur_2769] or HTUR_RS14210 [Htur_2877] or HTUR_RS21440 [Htur_4383] or HTUR_RS21825 [Htur_4459] or HTUR_RS01250 [Htur_0256] or HTUR_RS07060 [Htur_1440] or HTUR_RS07885 [Htur_1607] or HTUR_RS13505 [Htur_2738] or HTUR_RS15825 [Htur_3212] or lpdA [Htur_3594] or HTUR_RS17710 [Htur_3595] or MetaCyc_GH7B_2846_MONOMER or MetaCyc_GH7B_1634_MONOMER or MetaCyc_GH7B_3064_MONOMER or MetaCyc_GH7B_3661_MONOMER

8. ATP:oxaloacetate carboxy-lyase (transphosphorylating;phosphoenolpyruvate-forming), EC 4.1.1.49
   CO(2) + ADP + phosphoenolpyruvate <=> ATP + oxaloacetate  (intracellular)
   Genes: HTUR_RS07405 [Htur_1510] or HTUR_RS23515 [Htur_4871] or ppc [Htur_2494] or ppc [Htur_4375] or ppc [Htur_4721] or MetaCyc_GH7B_4936_MONOMER or MetaCyc_GH7B_1538_MONOMER

9. acetyl-CoA:oxaloacetate C-acetyltransferase (thioester-hydrolysing), EC 2.3.3.1, 2.3.3.3, 4.1.3.7
   H2O + acetyl-CoA(4-) + oxaloacetate <=> H(+) + CoA + citrate  (intracellular)
   Genes: citZ [Htur_3036] or HTUR_RS05715 [Htur_1154] or citE [Htur_1590] or MetaCyc_GH7B_3093_MONOMER

10. citrate hydro-lyase (cis-aconitate-forming), EC 4.2.1.3, 4.2.1.4
   H2O + cis-aconitate(3-) <=> citrate  (intracellular)
   Genes: acnA [Htur_1679] or HTUR_RS16650 [Htur_3383] or MetaCyc_GH7B_1710_MONOMER or MetaCyc_GH7B_3441_MONOMER

11. acetyl-CoA:oxaloacetate C-acetyltransferase [(pro-S)-carboxymethyl-forming, ADP-phosphorylating], EC 2.3.3.8, 4.1.3.6
   CoA + citrate + ATP <=> acetyl-CoA(4-) + oxaloacetate + ADP + phosphate  (intracellular)
   Genes: citZ [Htur_3036] or HTUR_RS05715 [Htur_1154] or citE [Htur_1590]

12. acetyl-CoA:enzyme N6-(dihydrolipoyl)lysine S-acetyltransferase, EC 2.3.1.12
   dihydrolipoylprotein + acetyl-CoA(4-) <=> CoA + [Dihydrolipoyllysine-residue acetyltransferase] S-acetyldihydrolipoyllysine  (intracellular)
   Genes: HTUR_RS07060 [Htur_1440] or HTUR_RS07885 [Htur_1607] or HTUR_RS17710 [Htur_3595] or HTUR_RS01250 [Htur_0256] or HTUR_RS07045 [Htur_1437] or HTUR_RS07050 [Htur_1438] or HTUR_RS07870 [Htur_1604] or HTUR_RS07875 [Htur_1605] or HTUR_RS13505 [Htur_2738] or pdhA [Htur_3008] or HTUR_RS15825 [Htur_3212] or lpdA [Htur_3594] or HTUR_RS17715 [Htur_3596] or pdhA [Htur_3597]

13. pyruvate:ferredoxin 2-oxidoreductase (CoA-acetylating), EC 1.2.7.-, 1.2.7.1
   H(+) + CO(2) + reduced ferredoxin + acetyl-CoA(4-) <=> CoA + oxidized ferredoxin + pyruvate  (intracellular)
   Genes: HTUR_RS01250 [Htur_0256] or HTUR_RS07045 [Htur_1437] or HTUR_RS07050 [Htur_1438] or HTUR_RS07060 [Htur_1440] or HTUR_RS07870 [Htur_1604] or HTUR_RS07875 [Htur_1605] or HTUR_RS07885 [Htur_1607] or HTUR_RS13505 [Htur_2738] or pdhA [Htur_3008] or HTUR_RS15825 [Htur_3212] or lpdA [Htur_3594] or HTUR_RS17710 [Htur_3595] or HTUR_RS17715 [Htur_3596] or pdhA [Htur_3597] or MetaCyc_GH7B_1471_MONOMER or MetaCyc_GH7B_2021_MONOMER

14. Pyruvate:carbon-dioxide ligase (ADP-forming), EC 6.4.1.1
   pyruvate + ATP + bicarbonate <=> H(+) + oxaloacetate + ADP + phosphate  (intracellular)
   Genes: MetaCyc_GH7B_1760_MONOMER

15. (S)-malate:NAD+ oxidoreductase, EC 1.1.1.299, 1.1.1.37, 1.1.1.38
   H(+) + NADH(2-) + oxaloacetate <=> NAD(+) + (S)-malate  (intracellular)
   Genes: mdh [Htur_3728]

16. (S)-malate hydro-lyase (fumarate-forming), EC 4.2.1.2
   H2O + fumarate(2-) <=> (S)-malate  (intracellular)
   Genes: HTUR_RS08900 [Htur_1812] or MetaCyc_GH7B_1843_MONOMER

17. enzyme N6-(dihydrolipoyl)lysine:NAD+ oxidoreductase, EC 1.8.1.4
   H(+) + NADH(2-) + Enzyme N6-(lipoyl)lysine <=> dihydrolipoylprotein + NAD(+)  (intracellular)
   Genes: HTUR_RS01250 [Htur_0256] or HTUR_RS13505 [Htur_2738] or HTUR_RS15825 [Htur_3212] or lpdA [Htur_3594] or HTUR_RS07070 [Htur_1442] or HTUR_RS07075 [Htur_1443] or HTUR_RS09775 [Htur_1985] or HTUR_RS09780 [Htur_1986] or Htur_2793 or HTUR_RS07045 [Htur_1437] or HTUR_RS07050 [Htur_1438] or HTUR_RS07060 [Htur_1440] or HTUR_RS07870 [Htur_1604] or HTUR_RS07875 [Htur_1605] or HTUR_RS07885 [Htur_1607] or pdhA [Htur_3008] or HTUR_RS17710 [Htur_3595] or HTUR_RS17715 [Htur_3596] or pdhA [Htur_3597]

18. succinyl-CoA:enzyme N6-(dihydrolipoyl)lysine S-succinyltransferase, EC 2.3.1.61
   dihydrolipoylprotein + succinyl-CoA(5-) <=> CoA + [Dihydrolipoyllysine-residue succinyltransferase] S-succinyldihydrolipoyllysine  (intracellular)
   Genes: HTUR_RS01250 [Htur_0256] or HTUR_RS07070 [Htur_1442] or HTUR_RS07075 [Htur_1443] or HTUR_RS09775 [Htur_1985] or HTUR_RS09780 [Htur_1986] or HTUR_RS13505 [Htur_2738] or HTUR_RS15825 [Htur_3212] or lpdA [Htur_3594]

19. GTP:oxaloacetate carboxy-lyase (adding GTP;phosphoenolpyruvate-forming), EC 4.1.1.32
   H(+) + oxaloacetate + GTP <=> CO(2) + GDP(2-) + phosphoenolpyruvate  (intracellular)
   Genes: HTUR_RS07405 [Htur_1510] or ppc [Htur_2494] or ppc [Htur_4375] or ppc [Htur_4721] or HTUR_RS23515 [Htur_4871]

20. ITP:oxaloacetate carboxy-lyase (adding ITP; phosphoenolpyruvate-forming), EC 4.1.1.32, 4.1.1.49
   H(+) + CO(2) + phosphoenolpyruvate + IDP <=> ITP(3-) + oxaloacetate  (intracellular)
   Genes: HTUR_RS07405 [Htur_1510] or ppc [Htur_2494] or ppc [Htur_4375] or ppc [Htur_4721] or HTUR_RS23515 [Htur_4871]

21. Succinate:CoA ligase (IDP-forming), EC 6.2.1.4
   H(+) + phosphate + IDP + succinyl-CoA(5-) <=> CoA + succinate(2-) + ITP(3-)  (intracellular)
   Genes: sucD [Htur_2061] or sucC [Htur_2062]

22. Succinate:CoA ligase (ADP-forming), EC 6.2.1.4, 6.2.1.5
   ADP + phosphate + succinyl-CoA(5-) <=> CoA + succinate(2-) + ATP  (intracellular)
   Genes: sucD [Htur_2061] or sucC [Htur_2062]

23. Succinate:CoA ligase (GDP-forming), EC 6.2.1.4
   H(+) + CoA + succinate(2-) + GTP <=> GDP(2-) + phosphate + succinyl-CoA(5-)  (intracellular)
   Genes: sucD [Htur_2061] or sucC [Htur_2062]

24. Succinate:ubiquinone oxidoreductase, EC 1.3.5.1
   succinate(2-) + Ubiquinone <=> Ubiquinol + fumarate(2-)  (intracellular)
   Genes: HTUR_RS04575 [Htur_0924] or sdhC [Htur_0933] or HTUR_RS04620 [Htur_0934] or HTUR_RS04625 [Htur_0935] or HTUR_RS04630 [Htur_0936]

25. Isocitrate:NADP+ oxidoreductase, EC 1.1.1.42
   H(+) + oxalatosuccinate(3-) + NADPH <=> NADP(+) + isocitrate(3-)  (intracellular)
   Genes: icd [Htur_0547]

26. isocitrate hydro-lyase (cis-aconitate-forming), EC 4.2.1.3
   H2O + cis-aconitate(3-) <=> isocitrate(3-)  (intracellular)
   Genes: acnA [Htur_1679] or HTUR_RS16650 [Htur_3383]

Genes: HTUR_RS07045, HTUR_RS07050, HTUR_RS07870, HTUR_RS07875, pdhA, HTUR_RS17715, HTUR_RS03655, ilvN, ilvB, HTUR_RS14210, HTUR_RS21440, HTUR_RS21825, HTUR_RS01250, HTUR_RS07060, HTUR_RS07885, HTUR_RS13505, HTUR_RS15825, lpdA, HTUR_RS17710, MetaCyc_GH7B_2846_MONOMER, MetaCyc_GH7B_1634_MONOMER, MetaCyc_GH7B_3064_MONOMER, MetaCyc_GH7B_3661_MONOMER, HTUR_RS07070, HTUR_RS07075, HTUR_RS09775, HTUR_RS09780, Htur_2793, HTUR_RS07405, HTUR_RS23515, ppc, MetaCyc_GH7B_4936_MONOMER, MetaCyc_GH7B_1538_MONOMER, sucD, sucC, icd, MetaCyc_GH7B_566_MONOMER, HTUR_RS08900, MetaCyc_GH7B_1843_MONOMER, acnA, HTUR_RS16650, MetaCyc_GH7B_1710_MONOMER, MetaCyc_GH7B_3441_MONOMER, citZ, HTUR_RS05715, citE, MetaCyc_GH7B_3093_MONOMER, mdh, MetaCyc_GH7B_1471_MONOMER, MetaCyc_GH7B_2021_MONOMER, HTUR_RS04575, sdhC, HTUR_RS04620, HTUR_RS04625, HTUR_RS04630, MetaCyc_GH7B_1760_MONOMER